One subsystem of Path2Models BMID000000141211, a genome-scale metabolic model of Staphylococcus lugdunensis (strain HKU09-01): 16 reactions and 22 genes.
The model assigns no subsystems; reactions are grouped by the KEGG pathway of their KEGG reaction, so a group may be only a fragment of its pathway. Arrows are two-way because the pipeline did not curate directions.

1. L-Glutamate:ammonia ligase (ADP-forming), EC 6.3.1.2
   H(+) + L-glutamine zwitterion + ADP + phosphate <=> NH4(+) + ATP + L-glutamate  (intracellular)
   Genes: SLGD_01582 or MetaCyc_GHG4_1579_MONOMER

2. L-Glutamate:NADP+ oxidoreductase (transaminating), EC 1.4.1.13
   H(+) + 2-oxoglutarate + L-glutamine zwitterion + NADPH <=> NADP(+) + 2 L-glutamate  (intracellular)
   Genes: SLGD_02443 or SLGD_02444 or SLGD_01902 or MetaCyc_GHG4_2439_MONOMER or MetaCyc_GHG4_2440_MONOMER

3. L-glutamate:NAD+ oxidoreductase (transaminating), EC 1.4.1.14
   H(+) + NADH(2-) + 2-oxoglutarate + L-glutamine zwitterion <=> NAD(+) + 2 L-glutamate  (intracellular)
   Genes: SLGD_02443 or SLGD_02444 or SLGD_01902

4. L-glutamate:NAD+ oxidoreductase (deaminating), EC 1.4.1.2, 1.4.1.3, 1.4.1.4
   H2O + NAD(+) + L-glutamate <=> H(+) + NADH(2-) + NH4(+) + 2-oxoglutarate  (intracellular)
   Genes: SLGD_01902 or SLGD_02443 or SLGD_02444 or MetaCyc_GHG4_1899_MONOMER

5. L-Glutamate:NADP+ oxidoreductase (deaminating), EC 1.4.1.13, 1.4.1.2, 1.4.1.3, 1.4.1.4
   H2O + NADP(+) + L-glutamate <=> H(+) + NH4(+) + 2-oxoglutarate + NADPH  (intracellular)
   Genes: SLGD_01902 or SLGD_02443 or SLGD_02444 or MetaCyc_GHG4_2439_MONOMER or MetaCyc_GHG4_2440_MONOMER

6. L-glutamate:ferredoxin oxidoreductase (transaminating), EC 1.4.7.1
   2 H(+) + 2 reduced ferredoxin + 2-oxoglutarate + L-glutamine zwitterion <=> 2 oxidized ferredoxin + 2 L-glutamate  (intracellular)
   Genes: MetaCyc_GHG4_531_MONOMER

7. nitrite:ferredoxin oxidoreductase, EC 1.7.7.2
   nitrite + 2 oxidized ferredoxin + H2O <=> 2 reduced ferredoxin + nitrate  (intracellular)
   Genes: SLGD_00597 or SLGD_00598 or SLGD_00599 or SLGD_00600

8. Ammonia:ferredoxin oxidoreductase, EC 1.7.7.1
   7 H(+) + nitrite + 6 reduced ferredoxin <=> NH4(+) + 6 oxidized ferredoxin + 2 H2O  (intracellular)
   Genes: SLGD_00594 or SLGD_00595

9. NIRBD-RXN.c, EC 1.6.6.-, 1.7.1.4
   5 H(+) + 3 NADH(2-) + nitrite <=> NH4(+) + 2 H2O + 3 NAD(+)  (intracellular)
   Genes: SLGD_00594 or SLGD_00595

10. nitrite:NAD+ oxidoreductase, EC 1.17.3.2, 1.7.1.1, 1.7.1.2
   H(+) + NADH(2-) + nitrate <=> nitrite + H2O + NAD(+)  (intracellular)
   Genes: SLGD_00597 or SLGD_00598 or SLGD_00599 or SLGD_00600

11. nitrite:acceptor oxidoreductase, EC 1.7.99.4
   nitrite + H2O + an oxidized electron acceptor <=> nitrate + AH2  (intracellular)
   Genes: SLGD_00597 or SLGD_00598 or SLGD_00599 or SLGD_00600 or MetaCyc_GHG4_597_MONOMER or MetaCyc_GHG4_598_MONOMER or MetaCyc_GHG4_599_MONOMER or MetaCyc_GHG4_600_MONOMER

12. nitrite:NADP+ oxidoreductase, EC 1.7.1.1, 1.7.1.2, 1.7.1.3
   H(+) + nitrate + NADPH <=> nitrite + H2O + NADP(+)  (intracellular)
   Genes: SLGD_00597 or SLGD_00598 or SLGD_00599 or SLGD_00600

13. Nitrite reductase (NAD(P)H), EC 1.7.1.4
   5 H(+) + nitrite + 3 NADPH <=> NH4(+) + 2 H2O + 3 NADP(+)  (intracellular)
   Genes: SLGD_00594 or SLGD_00595 or MetaCyc_GHG4_594_MONOMER or MetaCyc_GHG4_595_MONOMER

14. ammonia:ferricytochrome-c oxidoreductase, EC 1.7.2.2
   6 H(+) + nitrite + 6 ferrocytochrome c <=> NH4(+) + 2 H2O + 6 ferricytochrome c  (intracellular)
   Genes: SLGD_00594 or SLGD_00595

15. ethylnitronate:oxygen 2-oxidoreductase (nitrite-forming), EC 1.13.12.16
   H(+) + nitrite + H2O + flavin mononucleotide + acetaldehyde <=> FMNH2 + nitroethane + dioxygen  (intracellular)
   Genes: SLGD_01952

16. carbonate hydro-lyase (carbon-dioxide-forming), EC 1.6.5.4, 4.2.1.1
   H(+) + bicarbonate <=> CO(2) + H2O  (intracellular)

Subsystem: Nitrogen metabolism